CoolingWater_MM_SEED_model (rprops/Ramlibacter--CW): Porphyrin and chlorophyll metabolism
Organism: an organism or community that the file does not name
59 reactions and 27 genes.
The model file names no subsystems; reactions are grouped by the subsystem or pathway that their identifiers have in BiGG, VMH, KEGG or MetaCyc, so a group may be only a fragment of its pathway.

reaction | equation | compartment | EC | gene rule | PMID
rxn06937_c1: L glutamate tRNAGlu ligase AMP forming c1 | ATP + L-Glutamate + tRNA-Glu => PPi + AMP + H+ + L-Glutamyl-tRNA-Glu | cytosol_1 | 6.1.1.17, 6.1.1.24 | Ga0182881_11136 | -
rxn01629_c1: S 4 Amino 5 oxopentanoate 4 5 aminomutase c1 | 5-Aminolevulinate <=> L-Glutamate1-semialdehyde | cytosol_1 | 5.4.3.8 | Ga0182881_111157 | -
rxn04052_c1: precorrin-8X methylmutase | 2 H+ + Cobalt-precorrin 8 <=> Cobyrinate | cytosol_1 | 5.4.1.2, 5.4.99.60 | Ga0182881_104952 | -
rxn07586_c1: cobalt precorrin 5A acylhydrolase c1 | H2O + Cobalt-precorrin 5 <=> Acetaldehyde + Cobalt-precorrin 5B | cytosol_1 | 3.7.1.12 | Ga0182881_11056 | -
rxn02056_c1: S Adenosyl L methionine uroporphyrin III C methyltransferase c1 | 2 H+ + Siroheme <=> Sirohydrochlorin + Fe2+ | cytosol_1 | 4.99.1.4 | Ga0182881_101362 or Ga0182881_101356 | -
rxn00224_c1: protoheme ferro lyase protoporphyrin forming c1 | Protoporphyrin + Fe2+ <=> Heme + 2 H+ | cytosol_1 | 4.99.1.1 | Ga0182881_106540 | -
rxn08707_c1: protoheme IX farnesyltransferase c1 | H2O + Heme + Farnesyldiphosphate <=> PPi + H+ + hemeO | cytosol_1 | 2.5.1.- | Ga0182881_110745 | -
rxn03512_c1: Precorrin 8X 11 12 methylmutase c1 | 3 H+ + Precorrin 8 <=> Hydrogenobyrinate | cytosol_1 | 5.4.1.2, 5.4.99.61 | Ga0182881_104952 | -
rxn03384_c2: Uroporphyrinogen I carboxy lyase c2 | 4 H+ + UroporphyrinogenI <=> 4 CO2 + CoproporphyrinogenI | cytosol_2 | 4.1.1.37 | Ga0182890_12212 | -
rxn00029_c2: 5 aminolevulinate hydro lyase adding 5 aminolevulinate and cyclizing porphobilinogen forming c2 | 2 5-Aminolevulinate => 2 H2O + H+ + Porphobilinogen | cytosol_2 | 4.2.1.24 | Ga0182890_12215 | -
rxn00060_c2: porphobilinogen 4 2 carboxyethyl 3 carboxymethylpyrrol 2 ylmethyltransferase hydrolysing c2 | H2O + 4 Porphobilinogen => 4 NH3 + Hydroxymethylbilane | cytosol_2 | 2.5.1.61, 4.3.1.8 | Ga0182890_12210 | -
rxn02264_c2: Hydroxymethylbilane hydro lyasecyclizing c2 | Hydroxymethylbilane => H2O + UroporphyrinogenIII | cytosol_2 | 4.2.1.75 | unknown gene | -
rxn02288_c2: Uroporphyrinogen III carboxy lyase c2 | 4 H+ + UroporphyrinogenIII <=> 4 CO2 + CoproporphyrinogenIII | cytosol_2 | 4.1.1.37 | Ga0182890_12212 | -
rxn02303_c2: Coproporphyrinogen oxygen oxidoreductasedecarboxylating c2 | O2 + 2 H+ + CoproporphyrinogenIII <=> 2 H2O + 2 CO2 + ProtoporphyrinogenIX | cytosol_2 | 1.3.3.3 | Ga0182890_12213 | -
rxn02304_c2: protoporphyrinogen IX oxygen oxidoreductase c2 | 2 ProtoporphyrinogenIX + 3 O2 => 6 H2O + 2 Protoporphyrin | cytosol_2 | 1.3.3.4 | unknown gene | -
rxn00224_c2: protoheme ferro lyase protoporphyrin forming c2 | Protoporphyrin + Fe2+ => Heme + 2 H+ | cytosol_2 | 4.99.1.1 | unknown gene | -
rxn08707_c2: protoheme IX farnesyltransferase c2 | H2O + Heme + Farnesyldiphosphate <=> PPi + H+ + hemeO | cytosol_2 | 2.5.1.- | Ga0182890_10251 | -
rxn01629_c2: S 4 Amino 5 oxopentanoate 4 5 aminomutase c2 | 5-Aminolevulinate <=> L-Glutamate1-semialdehyde | cytosol_2 | 5.4.3.8 | Ga0182890_12220 | -
rxn06591_c2: L glutamate semialdehyde NADP plus oxidoreductaseL glutamyl tRNAGlu forming c2 | NADPH + H+ + L-Glutamyl-tRNA-Glu <=> NADP + L-Glutamate1-semialdehyde + tRNA-Glu | cytosol_2 | 1.2.1.70 | Ga0182890_1229 | -
rxn06937_c2: L glutamate tRNAGlu ligase AMP forming c2 | L-Glutamate + tRNA-Glu + ATP => L-Glutamyl-tRNA-Glu + AMP + H+ + PPi | cytosol_2 | 6.1.1.17, 6.1.1.24 | unknown gene | -
rxn04052_c2: precorrin-8X methylmutase | 2 H+ + Cobalt-precorrin 8 <=> Cobyrinate | cytosol_2 | 5.4.1.2, 5.4.99.60 | Ga0182890_107262 | -
rxn02056_c2: S Adenosyl L methionine uroporphyrin III C methyltransferase c2 | 2 H+ + Siroheme <=> Sirohydrochlorin + Fe2+ | cytosol_2 | 4.99.1.4 | Ga0182890_10772 or Ga0182890_10766 | -
rxn03512_c2: Precorrin 8X 11 12 methylmutase c2 | 3 H+ + Precorrin 8 <=> Hydrogenobyrinate | cytosol_2 | 5.4.1.2, 5.4.99.61 | Ga0182890_107262 | -
rxn06937_c3: L glutamate tRNAGlu ligase AMP forming c3 | ATP + L-Glutamate + tRNA-Glu => PPi + AMP + H+ + L-Glutamyl-tRNA-Glu | cytosol_3 | 6.1.1.17, 6.1.1.24 | Ga0182879_104951 | -
rxn01629_c3: S 4 Amino 5 oxopentanoate 4 5 aminomutase c3 | 5-Aminolevulinate <=> L-Glutamate1-semialdehyde | cytosol_3 | 5.4.3.8 | Ga0182879_106834 | -
rxn04052_c3: precorrin-8X methylmutase | 2 H+ + Cobalt-precorrin 8 <=> Cobyrinate | cytosol_3 | 5.4.1.2, 5.4.99.60 | Ga0182879_10755 | -
rxn08707_c3: protoheme IX farnesyltransferase c3 | H2O + Heme + Farnesyldiphosphate <=> PPi + H+ + hemeO | cytosol_3 | 2.5.1.- | Ga0182879_104613 | -
rxn07586_c3: cobalt precorrin 5A acylhydrolase c3 | H2O + Cobalt-precorrin 5 <=> Acetaldehyde + Cobalt-precorrin 5B | cytosol_3 | 3.7.1.12 | Ga0182879_105190 | -
rxn03512_c3: Precorrin 8X 11 12 methylmutase c3 | 3 H+ + Precorrin 8 <=> Hydrogenobyrinate | cytosol_3 | 5.4.1.2, 5.4.99.61 | Ga0182879_10755 | -
rxn05029_c1: ATP cobinamide Cobeta adenosyltransferase c1 | Cobinamide + ATP + H+ => Adenosyl cobinamide + Triphosphate | cytosol_1 | 2.5.1.17 | unknown gene | -
rxn03536_c1: Adenosyl cobinamide kinase | ATP + Adenosyl cobinamide <=> ADP + H+ + Adenosyl cobinamide phosphate | cytosol_1 | 2.7.1.156 | Ga0182881_11083 | -
rxn04413_c1: rxn04413 | GTP + Adenosyl cobinamide <=> GDP + H+ + Adenosyl cobinamide phosphate | cytosol_1 | 2.7.1.156 | Ga0182881_11083 | -
rxn03537_c1: Adenosyl cobinamide phosphate guanyltransferase | Adenosyl cobinamide phosphate + GTP => PPi + H+ + Adenosylcobinamide-GDP | cytosol_1 | 2.7.7.62 | unknown gene | -
rxn03538_c1: Adenosylcobalamin 5'-phosphate synthase | Adenosylcobinamide-GDP + alpha-Ribazole => GMP + Calomide + H+ | cytosol_1 | 2.7.8.26 | unknown gene | -
rxn00056_c3: FeII oxygen oxidoreductase c3 | 4 fe3 + 2 H2O => O2 + 4 Fe2+ + 4 H+ | cytosol_3 | 1.16.3.1 | unknown gene | -
rxn02056_c3: S Adenosyl L methionine uroporphyrin III C methyltransferase c3 | Fe2+ + Sirohydrochlorin => Siroheme + 2 H+ | cytosol_3 | 4.99.1.4 | unknown gene | -
rxn02897_c2: Nicotinate nucleotide dimethylbenzimidazole phospho D ribosyltransferase c2 | Dimethylbenzimidazole + Nicotinate ribonucleotide => H+ + alpha-Ribazole 5'-phosphate + Niacin | cytosol_2 | 2.4.2.21 | unknown gene | -
rxn03150_c2: alpha-ribazole 5-phosphate phosphatase | H2O + alpha-Ribazole 5'-phosphate => Phosphate + alpha-Ribazole | cytosol_2 | 3.1.3.73 | unknown gene | -
rxn03538_c2: Adenosylcobalamin 5'-phosphate synthase | alpha-Ribazole + Adenosylcobinamide-GDP => Calomide + GMP + H+ | cytosol_2 | 2.7.8.26 | unknown gene | -
rxn02897_c1: Nicotinate nucleotide dimethylbenzimidazole phospho D ribosyltransferase c1 | Nicotinate ribonucleotide + Dimethylbenzimidazole => Niacin + H+ + alpha-Ribazole 5'-phosphate | cytosol_1 | 2.4.2.21 | unknown gene | -
rxn03150_c1: alpha-ribazole 5-phosphate phosphatase | H2O + alpha-Ribazole 5'-phosphate => alpha-Ribazole + Phosphate | cytosol_1 | 3.1.3.73 | unknown gene | -
rxn00029_c3: 5 aminolevulinate hydro lyase adding 5 aminolevulinate and cyclizing porphobilinogen forming c3 | 2 5-Aminolevulinate => H+ + 2 H2O + Porphobilinogen | cytosol_3 | 4.2.1.24 | unknown gene | -
rxn00060_c3: porphobilinogen 4 2 carboxyethyl 3 carboxymethylpyrrol 2 ylmethyltransferase hydrolysing c3 | H2O + 4 Porphobilinogen => 4 NH3 + Hydroxymethylbilane | cytosol_3 | 2.5.1.61, 4.3.1.8 | Ga0182879_10384 | -
rxn02264_c3: Hydroxymethylbilane hydro lyasecyclizing c3 | Hydroxymethylbilane <=> H2O + UroporphyrinogenIII | cytosol_3 | 4.2.1.75 | Ga0182879_10385 | -
rxn00056_c2: FeII oxygen oxidoreductase c2 | 2 H2O + 4 fe3 => O2 + 4 Fe2+ + 4 H+ | cytosol_2 | 1.16.3.1 | unknown gene | -
rxn05029_c2: ATP cobinamide Cobeta adenosyltransferase c2 | ATP + H+ + Cobinamide => Adenosyl cobinamide + Triphosphate | cytosol_2 | 2.5.1.17 | unknown gene | -
rxn03536_c2: Adenosyl cobinamide kinase | ATP + Adenosyl cobinamide => H+ + ADP + Adenosyl cobinamide phosphate | cytosol_2 | 2.7.1.156 | unknown gene | -
rxn03537_c2: Adenosyl cobinamide phosphate guanyltransferase | GTP + Adenosyl cobinamide phosphate => H+ + PPi + Adenosylcobinamide-GDP | cytosol_2 | 2.7.7.62 | unknown gene | -
rxn05029_c3: ATP cobinamide Cobeta adenosyltransferase c3 | Cobinamide + ATP + H+ => Triphosphate + Adenosyl cobinamide | cytosol_3 | 2.5.1.17 | unknown gene | -
rxn03536_c3: Adenosyl cobinamide kinase | Adenosyl cobinamide + ATP => ADP + H+ + Adenosyl cobinamide phosphate | cytosol_3 | 2.7.1.156 | unknown gene | -
rxn03537_c3: Adenosyl cobinamide phosphate guanyltransferase | GTP + Adenosyl cobinamide phosphate => H+ + Adenosylcobinamide-GDP + PPi | cytosol_3 | 2.7.7.62 | unknown gene | -
rxn03538_c3: Adenosylcobalamin 5'-phosphate synthase | alpha-Ribazole + Adenosylcobinamide-GDP => GMP + Calomide + H+ | cytosol_3 | 2.7.8.26 | unknown gene | -
rxn02304_c1: protoporphyrinogen IX oxygen oxidoreductase c1 | 2 Protoporphyrin + 6 H2O => 3 O2 + 2 ProtoporphyrinogenIX | cytosol_1 | 1.3.3.4 | unknown gene | -
rxn04704_c1: coproporphyrinogen III S adenosyl L methionine oxidoreductasedecarboxylating c1 | 2 S-Adenosyl-L-methionine + CoproporphyrinogenIII <=> 2 CO2 + 2 L-Methionine + ProtoporphyrinogenIX + 2 5'-Deoxyadenosine | cytosol_1 | 1.3.98.3, 1.3.99.22 | Ga0182881_103844 | -
rxn02303_c1: Coproporphyrinogen oxygen oxidoreductasedecarboxylating c1 | 2 CO2 + ProtoporphyrinogenIX + 2 H2O => CoproporphyrinogenIII + O2 + 2 H+ | cytosol_1 | 1.3.3.3 | unknown gene | -
rxn02288_c1: Uroporphyrinogen III carboxy lyase c1 | 4 CO2 + CoproporphyrinogenIII => UroporphyrinogenIII + 4 H+ | cytosol_1 | 4.1.1.37 | unknown gene | -
rxn00056_c1: FeII oxygen oxidoreductase c1 | 4 fe3 + 2 H2O => 4 Fe2+ + O2 + 4 H+ | cytosol_1 | 1.16.3.1 | unknown gene | -
rxn02897_c3: Nicotinate nucleotide dimethylbenzimidazole phospho D ribosyltransferase c3 | Nicotinate ribonucleotide + Dimethylbenzimidazole => H+ + alpha-Ribazole 5'-phosphate + Niacin | cytosol_3 | 2.4.2.21 | unknown gene | -
rxn03150_c3: alpha-ribazole 5-phosphate phosphatase | alpha-Ribazole 5'-phosphate + H2O => alpha-Ribazole + Phosphate | cytosol_3 | 3.1.3.73 | unknown gene | -

Genes: Ga0182881_11136, Ga0182881_11083, Ga0182881_111157, Ga0182881_104952, Ga0182881_103844, Ga0182881_110745, Ga0182881_11056, Ga0182881_101362, Ga0182881_101356, Ga0182881_106540, Ga0182890_12212, Ga0182890_12210, Ga0182890_12215, Ga0182890_12220, Ga0182890_107262, Ga0182890_10251, Ga0182890_12213, Ga0182890_10772, Ga0182890_10766, Ga0182890_1229, Ga0182879_10384, Ga0182879_10385, Ga0182879_104951, Ga0182879_106834, Ga0182879_10755, Ga0182879_104613, Ga0182879_105190